Alternate Carbon Metabolism in Geobacter metallireducens GS-15
Subsystem of Geobacter metallireducens GS-15 (matthiaskoenig/cy3sbml), a genome-scale metabolic model of Geobacter metallireducens GS-15. It holds 54 reactions.
The model file names no subsystems; reactions are grouped by the subsystem or pathway that their identifiers have in BiGG, VMH, KEGG or MetaCyc, so a group may be only a fragment of its pathway.

1. arabinose-5-phosphate isomerase (A5PISO), EC 5.3.1.13
   D-Ribulose 5-phosphate ⇌ D-Arabinose 5-phosphate  (cytosol)

2. acetaldehyde:ferredoxin oxidoreductase (ACAFDOR)
   H2O + ferredoxin (oxidized form 4:2) + Acetaldehyde → Acetate + ferredoxin (reduced form 4:2) + 3 H+  (cytosol)

3. butyraldehyde:ferredoxin oxidoreductase (BUTAFDOR)
   H2O + ferredoxin (oxidized form 4:2) + Butanal ⇌ ferredoxin (reduced form 4:2) + 3 H+ + Butyrate (n-C4:0)  (cytosol)

4. pyruvate synthase (POR3b)
   ferredoxin (oxidized form 4:2) + 2-Oxobutanoate + CoA ⇌ Propanoyl-CoA + CO2 + ferredoxin (reduced form 4:2) + H+  (cytosol)

5. propanal:ferredoxin oxidoreductase (PPAAFDOR)
   H2O + ferredoxin (oxidized form 4:2) + Propanal ⇌ Propionate (n-C3:0) + ferredoxin (reduced form 4:2) + 3 H+  (cytosol)

6. 4-methyl-2-oxopentaoate dehydrogenase (ferredoxin) (VOR1b)
   4-Methyl-2-oxopentanoate + ferredoxin (oxidized form 4:2) + CoA ⇌ ferredoxin (reduced form 4:2) + CO2 + H+ + Isovaleryl-CoA  (cytosol)

7. 3-methyl-2-oxobutanoate dehydrogenase (ferredoxin) (VOR2b)
   3-Methyl-2-oxobutanoate + ferredoxin (oxidized form 4:2) + CoA ⇌ ferredoxin (reduced form 4:2) + CO2 + H+ + Isobutyryl-CoA  (cytosol)

8. 3-methyl-2-oxopentanoate dehydrogenase (ferredoxin) (VOR3b)
   ferredoxin (oxidized form 4:2) + CoA + (S)-3-Methyl-2-oxopentanoate ⇌ ferredoxin (reduced form 4:2) + CO2 + 2-Methylbutanoyl-CoA + H+  (cytosol)

9. 3-Methylbutanoyl-CoA:(acceptor) 2,3-oxidoreductase (MBCOAi), EC 1.3.8.4, 1.3.8.7, 1.3.99.10
   FAD + Isovaleryl-CoA ⇌ 3-Methylbut-2-enoyl-CoA + FADH2  (cytosol)

10. 3-oxoacid CoA-transferase (Succinyl-CoA: 3-methylbutanoate) (OCOAT2r)
   3-Methylbutanoic acid + Succinyl-CoA ⇌ Succinate + Isovaleryl-CoA  (cytosol)

11. methylisocitrate lyase (MCITL2), EC 4.1.3.30
   methylisocitrate ⇌ Pyruvate + Succinate  (cytosol)

12. Propanoyl-CoA: succinate CoA-transferase (PPCSCT), EC 2.8.3.1
   Propanoyl-CoA + Succinate ⇌ Propionate (n-C3:0) + Succinyl-CoA  (cytosol)

13. Propionate kinase (PPAKr), EC 2.7.2.15
   Propanoyl phosphate + ADP ⇌ Propionate (n-C3:0) + ATP  (cytosol)

14. Methylmalonyl-CoA mutase (MMM2), EC 5.4.99.2
   Succinyl-CoA ⇌ (R)-Methylmalonyl-CoA  (cytosol)

15. methylmalonyl-CoA epimerase (MME), EC 5.1.99.1
   (R)-Methylmalonyl-CoA ⇌ (S)-Methylmalonyl-CoA  (cytosol)

16. 2-methylcitrate synthase (MCITS), EC 2.3.3.5
   H2O + Propanoyl-CoA + Oxaloacetate → H+ + CoA + 2-Methylcitrate  (cytosol)

17. 2-methylcitrate dehydratase (MCITD), EC 4.2.1.79
   2-Methylcitrate → cis-2-Methylaconitate + H2O  (cytosol)

18. 2-methylisocitrate dehydratase (MICITDr), EC 4.2.1.99
   H2O + cis-2-Methylaconitate → methylisocitrate  (cytosol)

19. Phosphate acetyltransferase (PTA2), EC 2.3.1.222, 2.3.1.8
   Propanoyl-CoA + Phosphate ⇌ Propanoyl phosphate + CoA  (cytosol)

20. alcohol dehydrogenase (methanol) (ALCD1), EC 1.1.1.244
   Methanol + NAD+ ⇌ Formaldehyde + H+ + NADH  (cytosol)

21. alcohol dehydrogenase (glycerol) (ALCD19), EC 1.1.1.21, 1.1.1.72
   H+ + NADH + D-Glyceraldehyde ⇌ Glycerol + NAD+  (cytosol)

22. glycerol kinase (GLYK), EC 2.7.1.30
   Glycerol + ATP → Glycerol 3-phosphate + H+ + ADP  (cytosol)

23. alcohol dehydrogenase (butanol) (ALCD4), EC 1.1.1, 1.1.1.-
   butanol + NAD+ ⇌ H+ + NADH + Butanal  (cytosol)

24. aldehyde dehydrogenase (acetaldehyde, NAD) (ALDD2x), EC 1.2.1.3, 1.2.1.5
   H2O + NAD+ + Acetaldehyde → Acetate + 2 H+ + NADH  (cytosol)

25. 3,5-cyclic-nucleotide phosphodiesterase (CDGUNPD)
   H2O + cyclic diguanosine monophosphate → 5-Phosphoguanylyl(3->5)guanosine + H+  (cytosol)

26. glycerol-3-phosphate dehydrogenase (NADP) (G3PD2), EC 1.1.1.94
   NADPH + H+ + Dihydroxyacetone phosphate → Glycerol 3-phosphate + NADP+  (cytosol)

27. Glycolate oxidase (GLYCTO3)
   Glycolate + Menaquinone 8 → Menaquinol 8 + Glyoxylate  (cytosol)

28. glycine transaminase (GLYTA), EC 2.6.1.4, 2.6.1.44
   L-Glutamate + Glyoxylate ⇌ 2-Oxoglutarate + Glycine  (cytosol)

29. glucuronate isomerase (D-glucuronate) (GUI1), EC 5.3.1.12
   D-Glucuronate ⇌ D-Fructuronate  (cytosol)

30. glucuronate isomerase (D-galacturonate) (GUI2), EC 5.3.1.12
   D-Galacturonate ⇌ D-Tagaturonate  (cytosol)

31. hexokinase (D-mannose:ATP) (HEX4), EC 2.7.1.1, 2.7.1.7
   ATP + D-Mannose → H+ + ADP + D-Mannose 6-phosphate  (cytosol)

32. mannose-6-phosphate isomerase (MAN6PI), EC 5.3.1.8
   D-Mannose 6-phosphate ⇌ D-Fructose 6-phosphate  (cytosol)

33. phosphomannomutase (PMANM), EC 5.4.2.8
   D-Mannose 1-phosphate ⇌ D-Mannose 6-phosphate  (cytosol)

34. hexokinase (D-fructose:ATP) (HEX7), EC 2.7.1.1, 2.7.1.4
   D-Fructose + ATP → H+ + ADP + D-Fructose 6-phosphate  (cytosol)

35. phenylacetate-CoA ligase (PACCOAL), EC 6.2.1.30
   Phenylacetic acid + ATP + CoA → Diphosphate + Phenylacetyl-CoA + AMP  (cytosol)

36. phosphopentomutase (PPM), EC 5.4.2, 5.4.2.2, 5.4.2.7
   alpha-D-Ribose 1-phosphate ⇌ alpha-D-Ribose 5-phosphate  (cytosol)

37. ribokinase (RBK), EC 2.7.1.15
   ATP + D-Ribose → alpha-D-Ribose 5-phosphate + H+ + ADP  (cytosol)

38. UDPglucose 4-epimerase (UDPG4E), EC 5.1.3.2
   UDPglucose ⇌ UDPgalactose  (cytosol)

39. UDPglucose--hexose-1-phosphate uridylyltransferase (UGLT), EC 2.7.7.12
   alpha-D-Galactose 1-phosphate + UDPglucose ⇌ UDPgalactose + D-Glucose 1-phosphate  (cytosol)

40. phosphoglucomutase (PGMT), EC 5.4.2.2, 5.4.2.5, 5.4.2.8
   D-Glucose 1-phosphate ⇌ D-Glucose 6-phosphate  (cytosol)

41. acyl-CoA dehydrogenase (pentanoyl-CoA) (VCOAD)
   FAD + Pentanoyl-CoA ⇌ Pent-2-enoyl-CoA + FADH2  (cytosol)

42. Amylomaltase (maltotriose) (AMALT1), EC 2.4.1.25
   Maltotriose + Maltose → D-Glucose + Maltotetraose  (cytosol)

43. Amylomaltase (maltotetraose) (AMALT2), EC 2.4.1.25
   Maltose + Maltotetraose → D-Glucose + Maltopentaose  (cytosol)

44. Amylomaltase (maltopentaose) (AMALT3), EC 2.4.1.25
   Maltopentaose + Maltose → D-Glucose + Maltohexaose  (cytosol)

45. Amylomaltase (maltohexaose) (AMALT4), EC 2.4.1.25
   Maltose + Maltohexaose → D-Glucose + Maltoheptaose  (cytosol)

46. maltooligosyltrehalose synthase (maltoheptaose) (MOTS4)
   Maltoheptaose → maltopentaosyltrehalose  (cytosol)

47. maltooligosyltrehalose trehalohydrolase (maltopentaosyltrehalose) (MOTH4)
   H2O + maltopentaosyltrehalose → Maltopentaose + Trehalose  (cytosol)

48. maltooligosyltrehalose synthase (maltopentaose) (MOTS2)
   Maltopentaose → maltotriosyltrehalose  (cytosol)

49. maltooligosyltrehalose trehalohydrolase (maltotriosyltrehalose) (MOTH2)
   H2O + maltotriosyltrehalose → Trehalose + Maltotriose  (cytosol)

50. Maltose trehalose isomerase (MTI), EC 5.4.99.16
   Trehalose ⇌ Maltose  (cytosol)

51. maltooligosyltrehalose synthase (maltohexaose) (MOTS3)
   Maltohexaose → maltotetraosyltrehalose  (cytosol)

52. maltooligosyltrehalose trehalohydrolase (maltotetraosyltrehalose) (MOTH3)
   H2O + maltotetraosyltrehalose → Trehalose + Maltotetraose  (cytosol)

53. maltooligosyltrehalose synthase (maltotetraose) (MOTS1)
   Maltotetraose → maltosyltrehalose  (cytosol)

54. maltooligosyltrehalose trehalohydrolase (maltosyltrehalose) (MOTH1)
   H2O + maltosyltrehalose → Trehalose + Maltose  (cytosol)